D-galacturonate degradation I in Klebsiella oxytoca
Subsystem of Klebsiella_oxytoca_Metacyc (JunGeng/Microbiota-D3), a genome-scale metabolic model of Klebsiella oxytoca. It holds 5 reactions and 9 genes.

1. D-galacturonate isomerase (GALACTUROISOM-RXN), EC 5.3.1.12
   aldehydo-D-galacturonate <-> D-tagaturonate  (system)
   Genes: WP_047722887.1

2. tagaturonate reductase (ALTRO-OXIDOREDUCT-RXN), EC 1.1.1.58
   D-altronate + NAD+ <-> D-tagaturonate + NADH + H+  (system)
   Genes: WP_032747814.1 or WP_047723755.1

3. D-altronate dehydratase (ALTRODEHYDRAT-RXN), EC 4.2.1.7
   D-altronate -> 2-dehydro-3-deoxy-D-gluconate + H2O  (system)
   Genes: WP_032751573.1 or WP_047722888.1

4. 2-keto-3-deoxygluconate kinase;2-dehydro-3-deoxygluconokinase;2-keto-3-deoxy-gluconate kinase;2-dehydro-3-deoxy-D-gluconate kinase;2-dehydro-3-deoxygluconate kinase (DEOXYGLUCONOKIN-RXN), EC 2.7.1.178, 2.7.1.45
   2-dehydro-3-deoxy-D-gluconate + ATP -> 2-dehydro-3-deoxy-D-gluconate 6-phosphate + ADP + H+  (system)
   Genes: WP_032751624.1

5. 2-dehydro-3-deoxy-D-gluconate-6-phosphate aldolase;2-keto-3-deoxygluconate 6-phosphate aldolase;2-dehydro-3-deoxy-phosphogluconate aldolase;2-dehydro-3-deoxy-D-gluconate-6-phosphate D-glyceraldehyde-3-phosphate-lyase (pyruvate-forming) (KDPGALDOL-RXN), EC 4.1.2.55, 4.1.2.14
   2-dehydro-3-deoxy-D-gluconate 6-phosphate -> D-glyceraldehyde 3-phosphate + pyruvate  (system)
   Genes: WP_014226798.1 or WP_014227653.1 or WP_047723547.1

Genes: WP_014226798.1, WP_014227653.1, WP_047723547.1, WP_047722887.1, WP_032751624.1, WP_032751573.1, WP_047722888.1, WP_032747814.1, WP_047723755.1